One subsystem of HB (cumbof/muODE), a genome-scale metabolic model of an organism or community that the file does not name: 3 reactions and 1 gene.

1. L-Leucine:2-oxoglutarate aminotransferase, EC 2.6.1.42
   2-Oxoglutarate + L-Leucine <=> L-Glutamate + 4MOP  (cytosol)
   Genes: DS996839_1_76

2. L-Valine:2-oxoglutarate aminotransferase, EC 2.6.1.42
   2-Oxoglutarate + L-Valine <=> L-Glutamate + 3-Methyl-2-oxobutanoate  (cytosol)
   Genes: DS996839_1_76

3. L-Isoleucine:2-oxoglutarate aminotransferase, EC 2.6.1.42
   2-Oxoglutarate + L-Isoleucine <=> L-Glutamate + 3MOP  (cytosol)
   Genes: DS996839_1_76

Subsystem: L-leucine degradation IV (Stickland reaction)